Organism: Eikenella corrodens ATCC 23834
Category: Metabolite Pathway / Metabolic
Propagated by homology from SMP0001778

## Summary
Phospholipids are membrane components in E. coli. The major phospholipids of E. coli are phosphatidylethanolamine, phosphatidylglycerol, and cardiolipin. All phospholipids contain sn-glycerol-3-phosphate esterified with fatty acids at the sn-1 and sn-2 positions. The reaction starts from a glycerone phosphate (dihydroxyacetone phosphate) produced in glycolysis. The glycerone phosphate is transformed into an sn-glycerol 3-phosphate (glycerol 3 phosphate) by NADPH-driven glycerol-3-phosphate dehydrogenase. sn-Glycerol 3-phosphate is transformed to a 1-acyl-sn-glycerol 3-phosphate (lysophosphatidic acid). This can be achieved by an sn-glycerol-3-phosphate acyltransferase that interacts either with a long-chain acyl-CoA or with an acyl-[acp]. The 1-acyl-sn-glycerol 3-phosphate is transformed into a 1,2-diacyl-sn-glycerol 3-phosphate (phosphatidic acid) through a 1-acylglycerol-3-phosphate O-acyltransferase. This compound is then converted into a CPD-diacylglycerol through a CTP phosphatidate cytididyltransferase. CPD-diacylglycerol can be transformed either into an L-1-phosphatidylserine or an L-1-phosphatidylglycerol-phosphate through a phosphatidylserine synthase or a phosphatidylglycerophosphate synthase, respectively. The L-1-phosphatidylserine transforms into L-1-phosphatidylethanolamine through a phosphatidylserine decarboxylase. On the other hand, L-1-phosphatidylglycerol-phosphate gets transformed into an L-1-phosphatidyl-glycerol through a phosphatidylglycerophosphatase. These 2 products combine to produce a cardiolipin and an ethanolamine. The L-1 phosphatidyl-glycerol can also interact with cardiolipin synthase resulting in a glycerol and a cardiolipin.

Pathway: Phospholipid Biosynthesis CL(10:0/19:1(9Z)/10:0/19:1(9Z)) (SMP0560216)